One subsystem of AGORA2 Pseudomonas putida W619, a genome-scale metabolic model of Pseudomonas putida W619, version 2.01: 186 reactions and 106 genes.
Reactions are grouped by the subsystem they have in other AGORA2 strains.

1. Demand for ATP, Cytosolic
   ATP + Water => ADP + proton + hydrogenphosphate  (cytoplasm)

2. DNA replication
   => DNA replication  (cytoplasm)
   Genes: unknown genes and PPUTW619_RS23875 and PPUTW619_RS19150 and PPUTW619_RS03135 and (PPUTW619_RS02495 or PPUTW619_RS18185) and PPUTW619_RS23820 and PPUTW619_RS08405 and PPUTW619_RS00010 and PPUTW619_RS18110 and PPUTW619_RS07740 and PPUTW619_RS00025 and PPUTW619_RS26020 and PPUTW619_RS06915 and PPUTW619_RS01895 and PPUTW619_RS23805 and PPUTW619_RS24390 and unknown gene and PPUTW619_RS19145 and unknown gene and PPUTW619_RS18195 and PPUTW619_RS20565 and PPUTW619_RS00015

3. Protein biosynthesis
   => Protein biosynthesis  (cytoplasm)
   Genes: PPUTW619_RS09995 and PPUTW619_RS24080 and PPUTW619_RS23915 and PPUTW619_RS04645 and PPUTW619_RS23990 and PPUTW619_RS00940 and PPUTW619_RS27195 and PPUTW619_RS23900 and PPUTW619_RS24015 and PPUTW619_RS07790 and PPUTW619_RS24025 and PPUTW619_RS24155 and PPUTW619_RS23935 and PPUTW619_RS23925 and PPUTW619_RS20990 and PPUTW619_RS24020 and PPUTW619_RS17165 and PPUTW619_RS23965 and PPUTW619_RS23955 and PPUTW619_RS24385 and PPUTW619_RS21005 and PPUTW619_RS03620 and PPUTW619_RS23945 and PPUTW619_RS24050 and PPUTW619_RS24075 and PPUTW619_RS00390 and PPUTW619_RS23940 and PPUTW619_RS24030 and PPUTW619_RS23065 and PPUTW619_RS21840 and PPUTW619_RS20640 and PPUTW619_RS24035 and PPUTW619_RS24005 and unknown gene and PPUTW619_RS03145 and PPUTW619_RS23080 and PPUTW619_RS22730 and PPUTW619_RS23970 and PPUTW619_RS24010 and (PPUTW619_RS21420 or PPUTW619_RS14250) and PPUTW619_RS23605 and PPUTW619_RS00395 and PPUTW619_RS20555 and PPUTW619_RS23920 and PPUTW619_RS10000 and PPUTW619_RS23620 and PPUTW619_RS23960 and PPUTW619_RS24055 and PPUTW619_RS24070 and PPUTW619_RS23975 and unknown gene and PPUTW619_RS10005 and PPUTW619_RS05655 and PPUTW619_RS21635 and PPUTW619_RS00945 and PPUTW619_RS21640 and PPUTW619_RS23980 and PPUTW619_RS23950 and PPUTW619_RS04640 and PPUTW619_RS23995 and PPUTW619_RS00425 and PPUTW619_RS23615 and PPUTW619_RS12185 and PPUTW619_RS21645 and PPUTW619_RS09980 and PPUTW619_RS19030 and PPUTW619_RS09990 and PPUTW619_RS23910 and PPUTW619_RS22725 and PPUTW619_RS04620 and PPUTW619_RS23985 and PPUTW619_RS20225 and PPUTW619_RS24000 and PPUTW619_RS01900 and PPUTW619_RS20835 and PPUTW619_RS01890 and PPUTW619_RS07695

4. RNA transcription
   => RNA transcription  (cytoplasm)
   Genes: PPUTW619_RS05390 and PPUTW619_RS24360 and PPUTW619_RS23905 and PPUTW619_RS24395 and PPUTW619_RS24060 and unknown gene and PPUTW619_RS24065 and PPUTW619_RS06840 and unknown gene and PPUTW619_RS27190 and PPUTW619_RS20995 and PPUTW619_RS03600 and unknown gene

Boundary reactions, cytoplasm, leaves the system: 4-Hydroxy-benzyl alcohol; 5-deoxyribose; 5-Methylthio-D-ribose; S-Adenosyl-4-methylthio-2-oxobutanoate; Sodium; Biotin; 5-Deoxyadenosine; [ThiS protein].

Boundary reactions, extracellular, both ways: 1,5-Diaminopentane; 2-Hydroxyphenylacetate; 4-Aminobutanoate; 4-Amino-5-hydroxymethyl-2-methylpyrimidine; 4-hydroxyphenylacetate; 5-Aminosalicylic Acid (Mesalamine); 5-Fluorouracil; 7-Aminoclonazepam; Malonate; L-cysteate(1-); 4-Aminobenzoyl-Beta-Alanine; Acetate; Acetoacetate; N-acetyl-D-glucosamine; Adenine; Adenosylcobalamin; 2-Oxoglutarate; D-alanine; L-alanine; L-alanyl-L-aspartate; L-alanyl-L-glutamine; L-alanyl-L-glutamate; L-alanylglycine; L-alanyl-L-histidine; L-alanyl-L-leucine; L-alanyl-L-threonine; Allantoin; 7-Amino Nitrozepam; Arbutin; L-arginine; L-asparagine; arsenite; arsenate; L-aspartate; (R)-3-hydroxybutyrate; Butyrate; butanesulfonate; benzoate; Benzamide; Balsalazide; calcium(2+); Cob(I)alamin; Cob(II)alamin; Cadmium; L-cysteinylglycine; Chloramphenicol; Choline; Citrate; Chloride; Carbon dioxide; Co2+; cytosine; Cu2+; Clonazepam; 5,6-Dihydro-5-fluorouracil; 2,3-dihydroxicinnamic acid; 3-(2,3-Dihydroxyphenyl)propanoate; 2-deoxy-D-ribose; Ethanolamine; ethanesulfonate; 5-Fluorocytosine; Fe2+; Fe3+; D-Fructose; Fumarate; D-Galactarate; galactitol; D-Glucosamine; D-glucose; D-gluconate; D-glucarate(2-); L-glutamate; Glycine; Glycyl-L-asparagine; Glycyl-L-aspartate; glycine betaine; Glycerol; Glycerol 3-phosphate; Gly-Cys; Glycyl-L-glutamine; Glycyl-L-glutamate; Glycylleucine; Glycyl-L-methionine; Glycylphenylalanine; Glycylproline; Glycyl-L-tyrosine; proton; Water; Hydrogen sulfide; Hexadecanoate (n-C16:0); hexanesulfonate; Hg2+; L-histidine; Hypoxanthine; L-isoleucine; Isethionic acid; Isovalerate, 3-Methylbutanoate; potassium; D-lactate; L-lactate; L-leucine; L-lysine; L-malate; Maltose; D-Mannose; methanol; D-Methionine; L-methionine; L-methionyl-L-alanine; L-methionine-R-sulfoxide; L-Methionine Sulfoxide; magnesium; Mn2+; D-Mannitol; 3-(n-Morpholino)Propanesulfonic Acid; Menaquinone 8; methanesulfonate; Sodium; Nitrosochloramphenicol; Neoprontosil; Ammonium; NMN; Nitrite; Nitrate; Nitrazepam, Benzalin, Neozepam; O2; octadecanoate (n-C18:0); Olsalazine; Ornithine; oxalate(2-); Lead; L-phenylalanine; Protoheme; keto-phenylpyruvate; hydrogenphosphate; Pimelate; (R)-Pantothenate; Propionate; Diphosphate; L-proline; Prontosil; Putrescine; Pyruvate; D-ribose; Riboflavin; Salicin; Sulfanilamide; D-glucitol; D-serine; L-serine.

Boundary reactions, extracellular, both ways: sulfate; Spermidine; Sulfasalazine; Succinate; Sucrose; sulfoacetate; Sulfapyridine; 1,2,4-Triaminobenzene; Taurine; Thiamin; Trehalose; L-tryptophan; thiosulfate(2-); tetradecanoate (n-C14:0); L-tyrosine; uracil; Urea; L-valine; Xanthine; Zinc.

Boundary reactions, cytoplasm, both ways: Produced biomass; Peptidoglycan polymer (n-1 subunits); Sulfur; Thiocarboxy-[ThiS protein].

Genes: PPUTW619_RS23875, PPUTW619_RS19150, PPUTW619_RS03135, PPUTW619_RS02495, PPUTW619_RS18185, PPUTW619_RS23820, PPUTW619_RS08405, PPUTW619_RS00010, PPUTW619_RS18110, PPUTW619_RS07740, PPUTW619_RS00025, PPUTW619_RS26020, PPUTW619_RS06915, PPUTW619_RS01895, PPUTW619_RS23805, PPUTW619_RS24390, PPUTW619_RS19145, PPUTW619_RS18195, PPUTW619_RS20565, PPUTW619_RS00015, PPUTW619_RS09995, PPUTW619_RS24080, PPUTW619_RS23915, PPUTW619_RS04645, PPUTW619_RS23990, PPUTW619_RS00940, PPUTW619_RS27195, PPUTW619_RS23900, PPUTW619_RS24015, PPUTW619_RS07790, PPUTW619_RS24025, PPUTW619_RS24155, PPUTW619_RS23935, PPUTW619_RS23925, PPUTW619_RS20990, PPUTW619_RS24020, PPUTW619_RS17165, PPUTW619_RS23965, PPUTW619_RS23955, PPUTW619_RS24385, PPUTW619_RS21005, PPUTW619_RS03620, PPUTW619_RS23945, PPUTW619_RS24050, PPUTW619_RS24075, PPUTW619_RS00390, PPUTW619_RS23940, PPUTW619_RS24030, PPUTW619_RS23065, PPUTW619_RS21840, PPUTW619_RS20640, PPUTW619_RS24035, PPUTW619_RS24005, PPUTW619_RS03145, PPUTW619_RS23080, PPUTW619_RS22730, PPUTW619_RS23970, PPUTW619_RS24010, PPUTW619_RS21420, PPUTW619_RS14250, PPUTW619_RS23605, PPUTW619_RS00395, PPUTW619_RS20555, PPUTW619_RS23920, PPUTW619_RS10000, PPUTW619_RS23620, PPUTW619_RS23960, PPUTW619_RS24055, PPUTW619_RS24070, PPUTW619_RS23975, PPUTW619_RS10005, PPUTW619_RS05655, PPUTW619_RS21635, PPUTW619_RS00945, PPUTW619_RS21640, PPUTW619_RS23980, PPUTW619_RS23950, PPUTW619_RS04640, PPUTW619_RS23995, PPUTW619_RS00425, PPUTW619_RS23615, PPUTW619_RS12185, PPUTW619_RS21645, PPUTW619_RS09980, PPUTW619_RS19030, PPUTW619_RS09990, PPUTW619_RS23910, PPUTW619_RS22725, PPUTW619_RS04620, PPUTW619_RS23985, PPUTW619_RS20225, PPUTW619_RS24000, PPUTW619_RS01900, PPUTW619_RS20835, PPUTW619_RS01890, PPUTW619_RS07695, PPUTW619_RS05390, PPUTW619_RS24360, PPUTW619_RS23905, PPUTW619_RS24395, PPUTW619_RS24060, PPUTW619_RS24065, PPUTW619_RS06840, PPUTW619_RS27190, PPUTW619_RS20995, PPUTW619_RS03600

Subsystem: Exchange/demand reaction